One subsystem of Path2Models BMID000000142799, a genome-scale metabolic model of Lactobacillus buchneri CD034: 11 reactions and 10 genes.
The model assigns no subsystems; reactions are grouped by the KEGG pathway of their KEGG reaction, so a group may be only a fragment of its pathway. Arrows are two-way because the pipeline did not curate directions.

reaction | equation | compartment | EC | gene rule | PMID
ATP:(R)-glycerate 3-phosphotransferase | H(+) + 3-phospho-D-glycerate + ADP ⇌ D-glycerate + ATP | intracellular | 2.7.1.31 | LBUCD034_2465 | -
UDPglucose:1,2-diacylglycerol 3-D-glucosyltransferase | H(+) + UDP + 3-D-Glucosyl-1,2-diacylglycerol ⇌ UDP-D-glucose(2-) + 1,2-diacyl-sn-glycerol | intracellular | 2.4.1.157 | LBUCD034_1691 | -
ATP:1,2-diacylglycerol 3-phosphotransferase | H(+) + a 1,2-diacylglycerol-3-phosphate + ADP ⇌ ATP + 1,2-diacyl-sn-glycerol | intracellular | 2.7.1.107 | LBUCD034_1150 | -
1,2-diacyl-sn-glycerol 3-phosphate phosphohydrolase | 1,2-diacyl-sn-glycerol + phosphate ⇌ a 1,2-diacylglycerol-3-phosphate + H2O | intracellular | 3.1.3.4, 3.1.3.81 | LBUCD034_1150 | -
acyl-CoA:1-acyl-sn-glycerol-3-phosphate 2-O-acyltransferase | a 1,2-diacylglycerol-3-phosphate + CoA ⇌ 1-acyl-sn-glycerol 3-phosphate + acyl-CoA | intracellular | 2.3.1.51 | LBUCD034_1101 | -
acyl-CoA:sn-glycerol-3-phosphate 1-O-acyltransferase | CoA + 1-acyl-sn-glycerol 3-phosphate ⇌ acyl-CoA + sn-glycerol 3-phosphate(2-) | intracellular | 2.3.1.15 | LBUCD034_1242 or LBUCD034_1258 | -
ATP:glycerol 3-phosphotransferase | H(+) + sn-glycerol 3-phosphate(2-) + ADP ⇌ ATP + alditol | intracellular | 2.7.1.30 | LBUCD034_0556 or LBUCD034_1197 | -
glycerol:NAD+ 2-oxidoreductase | H(+) + NADH(2-) + glycerone ⇌ NAD(+) + alditol | intracellular | 1.1.1.1, 1.1.1.14, 1.1.1.287, 1.1.1.6, 1.1.99.22 | LBUCD034_2299 | -
glycerol:NADP+ 2-oxidoreductase (glycerone-forming) | H(+) + glycerone + NADPH ⇌ NADP(+) + alditol | intracellular | 1.1.1.-, 1.1.1.156 | LBUCD034_2299 | -
sn-glycerol-3-phosphate phosphohydrolase | H2O + sn-glycerol 3-phosphate(2-) ⇌ alditol + phosphate | intracellular | 3.1.3.21 | LBUCD034_0556 or LBUCD034_1197 | -
Digalactosyl-diacylglycerol galactohydrolase | 3-[alpha-D-galactosyl-(1->6)-beta-D-galactosyl]-1,2-diacyl-sn-glycerol + H2O ⇌ D-galactopyranose + 1,2-diacyl-3-beta-D-galactosyl-sn-glycerol | intracellular | 3.2.1.22 | LBUCD034_0290 | -

Genes: LBUCD034_2465, LBUCD034_1691, LBUCD034_1101, LBUCD034_1242, LBUCD034_1258, LBUCD034_0556, LBUCD034_1197, LBUCD034_2299, LBUCD034_0290, LBUCD034_1150

Subsystem: Glycerolipid metabolism